A KEGG organism pathway
Organism: Tunturiibacter psychrotolerans (Prokaryotes > Bacteria > Acidobacteriota > Tunturiibacter)
Projected from a reference pathway through KEGG orthologs, so not all of it need apply to this organism.
Only part of this genome's gene assignments is listed here.

Reactions
(S)-5-Oxo-2,5-dihydrofuran-2-acetate <=> 2-Oxo-2,3-dihydrofuran-5-acetate (R06990, EC 5.3.3.4). Catalysed by muconolactone D-isomerase: RBB77_12260.

Name of this pathway: Degradation of aromatic compounds - Tunturiibacter psychrotolerans
KEGG pathway tpsc01220
Class: Pathway map

Microorganisms are known to be capable of degrading diverse chemical substances including man-made chemicals in the environment that are mostly aromatic compounds. This diagram illustrates combination patterns of reaction modules for biodegradation of aromatic compounds, consisting of three main types of ring dihydroxylation modules, followed by meta- or ortho-cleavage modules, together with an optional preprocessing module for converting methyl group to carboxyl group on the aromatic ring.
